A KEGG organism pathway
Organism: Chlamydia trachomatis RC-J/966 (Prokaryotes > Bacteria > Chlamydiota > Chlamydia)
Projected from a reference pathway through KEGG orthologs, so not all of it need apply to this organism.

Reaction sequence 1:
Step 1: Phosphoenolpyruvate + D-Erythrose 4-phosphate => 2-Dehydro-3-deoxy-D-arabino-heptonate 7-phosphate. Phosphoenolpyruvate + D-Erythrose 4-phosphate + H2O <=> 2-Dehydro-3-deoxy-D-arabino-heptonate 7-phosphate + Orthophosphate (R01826, EC 2.5.1.54). Catalysed by 3-deoxy-7-phosphoheptulonate synthase: CTRC966_01995.
Step 2: 2-Dehydro-3-deoxy-D-arabino-heptonate 7-phosphate => 3-Dehydroquinate. 2-Dehydro-3-deoxy-D-arabino-heptonate 7-phosphate <=> 3-Dehydroquinate + Orthophosphate (R03083, EC 4.2.3.4). Catalysed by 3-dehydroquinate synthase: aroB (CTRC966_01930).
Step 3: 3-Dehydroquinate <=> 3-Dehydroshikimate. 3-Dehydroquinate <=> 3-Dehydroshikimate + H2O (R03084, EC 4.2.1.10). Catalysed by 3-dehydroquinate dehydratase / shikimate dehydrogenase: aroDE (CTRC966_01935).
Step 4: 3-Dehydroshikimate <=> Shikimate. Shikimate + NADP+ <=> 3-Dehydroshikimate + NADPH + H+ (R02413, EC 1.1.1.25). Catalysed by 3-dehydroquinate dehydratase / shikimate dehydrogenase: aroDE.
Step 5: Shikimate => Shikimate 3-phosphate. ATP + Shikimate <=> ADP + Shikimate 3-phosphate (R02412, EC 2.7.1.71). Catalysed by shikimate kinase: CTRC966_01920.
Step 6: Shikimate 3-phosphate <=> 5-O-(1-Carboxyvinyl)-3-phosphoshikimate. Phosphoenolpyruvate + Shikimate 3-phosphate <=> Orthophosphate + 5-O-(1-Carboxyvinyl)-3-phosphoshikimate (R03460, EC 2.5.1.19). Catalysed by 3-phosphoshikimate 1-carboxyvinyltransferase: CTRC966_01915.
Step 7: 5-O-(1-Carboxyvinyl)-3-phosphoshikimate => Chorismate. 5-O-(1-Carboxyvinyl)-3-phosphoshikimate <=> Chorismate + Orthophosphate (R01714, EC 4.2.3.5). Catalysed by chorismate synthase: CTRC966_01925.

Further reactions:
- Indoleglycerol phosphate <=> L-Tryptophan. L-Serine + Indoleglycerol phosphate <=> L-Tryptophan + D-Glyceraldehyde 3-phosphate + H2O (R02722, EC 4.2.1.20). Catalysed by tryptophan synthase alpha chain: CTRC966_00895; tryptophan synthase beta chain: CTRC966_00890.
- Phenylpyruvate <=> L-Phenylalanine. L-Phenylalanine + 2-Oxoglutarate <=> Phenylpyruvate + L-Glutamate (R00694, EC 2.6.1.1). Catalysed by aspartate aminotransferase: CTRC966_03360.
- 3-(4-Hydroxyphenyl)pyruvate <=> L-Tyrosine. L-Tyrosine + 2-Oxoglutarate <=> 3-(4-Hydroxyphenyl)pyruvate + L-Glutamate (R00734, EC 2.6.1.1). Catalysed by aspartate aminotransferase: CTRC966_03360.
- Indoleglycerol phosphate <=> Indole. Indoleglycerol phosphate <=> Indole + D-Glyceraldehyde 3-phosphate (R02340, EC 4.2.1.20). Catalysed by tryptophan synthase alpha chain: CTRC966_00895; tryptophan synthase beta chain: CTRC966_00890.
- Indole => L-Tryptophan. L-Serine + Indole <=> L-Tryptophan + H2O (R00674, EC 4.2.1.20). Catalysed by tryptophan synthase alpha chain: CTRC966_00895; tryptophan synthase beta chain: CTRC966_00890.

The pathway described above: Phenylalanine, tyrosine and tryptophan biosynthesis - Chlamydia trachomatis RC-J/966
KEGG pathway ctmj00400
Class: Metabolism > Amino acid metabolism

Modules complete in this genome:
- Shikimate pathway, phosphoenolpyruvate + erythrose-4P => chorismate (M00022)
